One subsystem of AGORA2 Lactobacillus johnsonii FI9785, a genome-scale metabolic model of Lactobacillus johnsonii FI9785, version 2.01: 18 reactions and 2 genes.
Reactions are grouped by the subsystem they have in other AGORA2 strains.

- L-alanyl-L-aspartate + H2O ⇌ L-alanine + L-aspartate in the cytoplasm. Hydrolysis of L-alanyl-L-aspartate (EC 3.4.11.23), encoded by FI9785_RS02895 or FI9785_RS03090.
- L-alanyl-L-glutamine + H2O ⇌ L-alanine + L-glutamine in the cytoplasm. Hydrolysis of L-alanyl-L-glutamine (EC 3.4.11.23), encoded by FI9785_RS02895 or FI9785_RS03090.
- L-alanyl-L-glutamate + H2O ⇌ L-alanine + L-glutamate in the cytoplasm. Hydrolysis of L-alanyl-L-glutamate (EC 3.4.11.23), encoded by FI9785_RS02895 or FI9785_RS03090.
- L-alanylglycine + H2O ⇌ L-alanine + Glycine in the cytoplasm. Hydrolysis of L-alanylglycine (EC 3.4.11.23), encoded by FI9785_RS02895 or FI9785_RS03090.
- L-alanyl-L-histidine + H2O ⇌ L-alanine + L-histidine in the cytoplasm. Hydrolysis of L-alanyl-L-histidine (EC 3.4.11.23), encoded by FI9785_RS02895 or FI9785_RS03090.
- L-alanyl-L-leucine + H2O ⇌ L-alanine + L-leucine in the cytoplasm. Hydrolysis of L-alanyl-L-leucine (EC 3.4.11.23), encoded by FI9785_RS02895 or FI9785_RS03090.
- L-alanyl-L-threonine + H2O ⇌ L-alanine + L-threonine in the cytoplasm. Hydrolysis of L-alanyl-L-threonine (EC 3.4.11.23), encoded by FI9785_RS02895 or FI9785_RS03090.
- H2O + L-methionyl-L-alanine ⇌ L-alanine + L-methionine in the cytoplasm. Hydrolysis of L-methionyl-L-alanine (EC 3.4.11.23), encoded by FI9785_RS02895 or FI9785_RS03090.
- Glycyl-L-methionine + H2O ⇌ Glycine + L-methionine in the cytoplasm. Hydrolysis of Glycyl-L-methionine (EC 3.4.11.23), encoded by FI9785_RS02895 or FI9785_RS03090.
- Glycyl-L-asparagine + H2O ⇌ L-asparagine + Glycine in the cytoplasm. Hydrolysis of Glycyl-L-asparagine (EC 3.4.11.23), encoded by FI9785_RS02895 or FI9785_RS03090.
- Glycyl-L-aspartate + H2O ⇌ L-aspartate + Glycine in the cytoplasm. Hydrolysis of Glycyl-L-aspartate (EC 3.4.11.23), encoded by FI9785_RS02895 or FI9785_RS03090.
- Glycyl-L-glutamine + H2O ⇌ L-glutamine + Glycine in the cytoplasm. Hydrolysis of Glycyl-L-glutamine (EC 3.4.11.23), encoded by FI9785_RS02895 or FI9785_RS03090.
- Glycyl-L-glutamate + H2O ⇌ L-glutamate + Glycine in the cytoplasm. Hydrolysis of Glycyl-L-glutamate (EC 3.4.11.23), encoded by FI9785_RS02895 or FI9785_RS03090.
- Glycylleucine + H2O ⇌ Glycine + L-leucine in the cytoplasm. Hydrolysis of Glycylleucine (EC 3.4.11.2), encoded by FI9785_RS02895 or FI9785_RS03090.
- Glycylphenylalanine + H2O ⇌ Glycine + L-phenylalanine in the cytoplasm. Hydrolysis of Glycylphenylalanine (EC 3.4.11.2), encoded by FI9785_RS02895 or FI9785_RS03090.
- Glycylproline + H2O ⇌ Glycine + L-proline in the cytoplasm. Hydrolysis of Prolylglycine (EC 3.4.13.18), encoded by FI9785_RS02895 or FI9785_RS03090.
- Glycyl-L-tyrosine + H2O ⇌ Glycine + L-tyrosine in the cytoplasm. Hydrolysis of Glycyl-L-tyrosine (EC 3.4.11.23), encoded by FI9785_RS02895 or FI9785_RS03090.
- Gly-Cys + H2O → L-cysteine + Glycine in the cytoplasm. Gly-Cys aminopeptidase, encoded by FI9785_RS02895 or FI9785_RS03090.

Genes: FI9785_RS02895, FI9785_RS03090

Subsystem: Peptide metabolism